Generated by homology with MetaCyc database (JunGeng/Microbiota-D3): palmitate biosynthesis II (bacteria and plants)
Organism: Amedibacillus dolichus DSM 3991
7 reactions and 1 gene.

reaction | equation | compartment | EC | gene rule | PMID
(R)-3-hydroxypalmitoyl-[acyl-carrier-protein]:NADP+ oxidoreductase;(R)-3-hydroxypalmitoyl-[acp] reductase | 3-oxohexadecanoyl-acp + NADPH + H+ -> NADP+ + O-(S-3R-hydroxyhexadecanoylpantetheine-4'-phosphoryl)-L-serine residue | system | 2.3.1.86, 2.3.1.85, 1.1.1.100 | EUBDOL_RS00315 | -
(R)-3-hydroxyhexanoyl-[acyl-carrier-protein]:NADP+ oxidoreductase;(R)-3-hydroxyhexanoyl-[acp] reductase | 3-Oxohexanoyl-[acp] + NADPH + H+ -> NADP+ + D-3-Hydroxyhexanoyl-[acp] | system | 2.3.1.86, 2.3.1.85, 1.1.1.100 | EUBDOL_RS00315 | -
acetoacetyl-[acp] reductase;acetoacyl-[acp] reductase;acetoacetyl-[acyl-carrier-protein]:NADPH+ oxidoreductase;acetoacetyl-[acyl-carrier protein] reductase;3-oxoacyl-[acyl-carrier-protein] reductase | Acetoacetyl-ACP + NADPH + H+ -> Beta-3-hydroxybutyryl-ACPs + NADP+ | system | 2.3.1.86, 2.3.1.85, 1.1.1.100 | EUBDOL_RS00315 | -
(R)-3-hydroxydodecanoyl-[acp] reductase;(R)-3-hydroxydodecanoyl-[acyl-carrier-protein]:NADP+ oxidoreductase | 3-oxododecanoyl-acp + NADPH + H+ -> NADP+ + D-3-Hydroxydodecanoyl-[acp] | system | 2.3.1.86, 2.3.1.85, 1.1.1.100 | EUBDOL_RS00315 | -
(R)-3-hydroxydecanoyl-[acp] reductase;(R)-3-hydroxydecanoyl-[acyl-carrier-protein]:NADP+ oxidoreductase | 3-oxodecanoyl-acp + NADPH + H+ -> (R)-3-Hydroxydecanoyl-[acyl-carrier protein] + NADP+ | system | 2.3.1.86, 2.3.1.85, 1.1.1.100 | EUBDOL_RS00315 | -
(R)-3-hydroxyoctanoyl-[acyl-carrier-protein]:NADP+ oxidoreductase;(R)-3-hydroxyoctanoyl-[acp] reductase | 3-oxooctanoyl-acp + NADPH + H+ -> 3-Hydroxy-octanoyl-ACPs + NADP+ | system | 2.3.1.86, 2.3.1.85, 1.1.1.100 | EUBDOL_RS00315 | -
(R)-3-hydroxymyristoyl-[acp] reductase;(R)-3-hydroxymyristoyl-[acyl-carrier-protein]:NADP+ oxidoreductase | 3-oxotetradecanoyl-acp + NADPH + H+ -> NADP+ + HMA | system | 2.3.1.86, 2.3.1.85, 1.1.1.100 | EUBDOL_RS00315 | -